Terpenoid backbone biosynthesis - Gordonia sp. PS3
KEGG pathway gop00900
Organism: Gordonia sp. PS3 (Prokaryotes > Bacteria > Actinomycetota > Gordonia)
Derived from the reference map by orthology, which does not show that the pathway is active here.
Only part of this genome's gene assignments is listed here.
Class: Metabolism > Metabolism of terpenoids and polyketides

Terpenoids, also known as isoprenoids, are a large class of natural products consisting of isoprene (C5) units. There are two biosynthetic pathways, the mevalonate pathway and the non-mevalonate pathway or the MEP/DOXP pathway, for the terpenoid building blocks: isopentenyl diphosphate (IPP) and dimethylallyl diphosphate (DMAPP). The action of prenyltransferases then generates higher-order building blocks: geranyl diphosphate (GPP), farsenyl diphosphate (FPP), and geranylgeranyl diphosphate (GGPP), which are the precursors of monoterpenoids (C10), sesquiterpenoids (C15), and diterpenoids (C20), respectively. Condensation of these building blocks gives rise to the precursors of sterols (C30) and carotenoids (C40). The MEP/DOXP pathway is absent in higher animals and fungi, but in green plants the MEP/DOXP and mevalonate pathways co-exist in separate cellular compartments. The MEP/DOXP pathway, operating in the plastids, is responsible for the formation of essential oil monoterpenes and linalyl acetate, some sesquiterpenes, diterpenes, and carotenoids and phytol. The mevalonate pathway, operating in the cytosol, gives rise to triterpenes, sterols, and most sesquiterpenes.

C5 isoprenoid biosynthesis, non-mevalonate pathway (module M00096, partly present)
Step 1: D-Glyceraldehyde 3-phosphate + Pyruvate <=> 1-Deoxy-D-xylulose 5-phosphate. Pyruvate + D-Glyceraldehyde 3-phosphate <=> 1-Deoxy-D-xylulose 5-phosphate + CO2 (R05636, EC 2.2.1.7). Catalysed by 1-deoxy-D-xylulose-5-phosphate synthase: dxs (ACE11G_09720).
Step 2: 1-Deoxy-D-xylulose 5-phosphate => 2-C-Methyl-D-erythritol 4-phosphate. 2-C-Methyl-D-erythritol 4-phosphate + NADP+ <=> 1-Deoxy-D-xylulose 5-phosphate + NADPH + H+ (R05688, EC 1.1.1.267). Catalysed by 1-deoxy-D-xylulose-5-phosphate reductoisomerase: dxr (ACE11G_10515).
Step 3: 2-C-Methyl-D-erythritol 4-phosphate => 4-(Cytidine 5'-diphospho)-2-C-methyl-D-erythritol. 2-C-Methyl-D-erythritol 4-phosphate + CTP <=> 4-(Cytidine 5'-diphospho)-2-C-methyl-D-erythritol + Diphosphate (R05633, EC 2.7.7.60). Catalysed by 2-C-methyl-D-erythritol 4-phosphate cytidylyltransferase: ispD (ACE11G_15375).
Step 4: 4-(Cytidine 5'-diphospho)-2-C-methyl-D-erythritol => 2-Phospho-4-(cytidine 5'-diphospho)-2-C-methyl-D-erythritol. 4-(Cytidine 5'-diphospho)-2-C-methyl-D-erythritol + ATP <=> 2-Phospho-4-(cytidine 5'-diphospho)-2-C-methyl-D-erythritol + ADP (R05634, EC 2.7.1.148). Catalysed by 4-diphosphocytidyl-2-C-methyl-D-erythritol kinase: ACE11G_13570.
Step 5: 2-Phospho-4-(cytidine 5'-diphospho)-2-C-methyl-D-erythritol => 2-C-Methyl-D-erythritol 2,4-cyclodiphosphate. 2-Phospho-4-(cytidine 5'-diphospho)-2-C-methyl-D-erythritol <=> 2-C-Methyl-D-erythritol 2,4-cyclodiphosphate + CMP (R05637, EC 4.6.1.12). Catalysed by 2-C-methyl-D-erythritol 2,4-cyclodiphosphate synthase: ispF (ACE11G_15370).
Step 6: 2-C-Methyl-D-erythritol 2,4-cyclodiphosphate => 1-Hydroxy-2-methyl-2-butenyl 4-diphosphate. 2-C-Methyl-D-erythritol 2,4-cyclodiphosphate + 2 Reduced ferredoxin <=> 1-Hydroxy-2-methyl-2-butenyl 4-diphosphate + H2O + 2 Oxidized ferredoxin (R08689, EC 1.17.7.1). Catalysed by (E)-4-hydroxy-3-methylbut-2-enyl-diphosphate synthase: ispG (ACE11G_10500). Alternatively: 1-Hydroxy-2-methyl-2-butenyl 4-diphosphate + H2O + Oxidized flavodoxin <=> 2-C-Methyl-D-erythritol 2,4-cyclodiphosphate + Reduced flavodoxin (R10859, EC 1.17.7.3). Catalysed by (E)-4-hydroxy-3-methylbut-2-enyl-diphosphate synthase: ispG.
Step 7: 1-Hydroxy-2-methyl-2-butenyl 4-diphosphate => Isopentenyl diphosphate. 1-Hydroxy-2-methyl-2-butenyl 4-diphosphate + 2 Reduced ferredoxin + 2 H+ <=> Isopentenyl diphosphate + 2 Oxidized ferredoxin + H2O (R05884, EC 1.17.7.4). Catalysed by 4-hydroxy-3-methylbut-2-en-1-yl diphosphate reductase: ACE11G_12775.
Step 8: Isopentenyl diphosphate <=> Dimethylallyl diphosphate. Reaction R01123.

C10-C20 isoprenoid biosynthesis, bacteria (module M00364, partly present)
Step 1: Dimethylallyl diphosphate + Isopentenyl diphosphate => Geranyl diphosphate. Dimethylallyl diphosphate + Isopentenyl diphosphate <=> Diphosphate + Geranyl diphosphate (R01658, EC 2.5.1.1). Catalysed by geranylgeranyl diphosphate synthase, type I: ACE11G_06975.
Step 2: Geranyl diphosphate + Isopentenyl diphosphate => trans,trans-Farnesyl diphosphate. Geranyl diphosphate + Isopentenyl diphosphate <=> Diphosphate + trans,trans-Farnesyl diphosphate (R02003, EC 2.5.1.10). Catalysed by geranylgeranyl diphosphate synthase, type I: ACE11G_06975.
Step 3: trans,trans-Farnesyl diphosphate + Isopentenyl diphosphate => Geranylgeranyl diphosphate. trans,trans-Farnesyl diphosphate + Isopentenyl diphosphate <=> Diphosphate + Geranylgeranyl diphosphate (R02061, EC 2.5.1.29). Catalysed by geranylgeranyl diphosphate synthase, type I: ACE11G_06975.

Further reactions
* Acetyl-CoA <=> Acetoacetyl-CoA. 2 Acetyl-CoA <=> CoA + Acetoacetyl-CoA (R00238, EC 2.3.1.9). Catalysed by acetyl-CoA C-acetyltransferase: ACE11G_01050, ACE11G_04955, ACE11G_11265, ACE11G_11550, ACE11G_12960, ACE11G_15590, ACE11G_16055, ACE11G_16245, ACE11G_16445.
* Geranyl diphosphate + Isopentenyl diphosphate => 2-cis,6-trans-Farnesyl diphosphate. Geranyl diphosphate + Isopentenyl diphosphate <=> 2-cis,6-trans-Farnesyl diphosphate + Diphosphate (R08528, EC 2.5.1.68). Catalysed by short-chain Z-isoprenyl diphosphate synthase: ACE11G_12880.
* 1-Hydroxy-2-methyl-2-butenyl 4-diphosphate => Dimethylallyl diphosphate. Dimethylallyl diphosphate + 2 Oxidized ferredoxin + H2O <=> 1-Hydroxy-2-methyl-2-butenyl 4-diphosphate + 2 Reduced ferredoxin + 2 H+ (R08210, EC 1.17.7.4). Catalysed by 4-hydroxy-3-methylbut-2-en-1-yl diphosphate reductase: ACE11G_12775.
* trans,trans-Farnesyl diphosphate => di-trans,poly-cis-Undecaprenyl diphosphate. trans,trans-Farnesyl diphosphate + 8 Isopentenyl diphosphate <=> di-trans,poly-cis-Undecaprenyl diphosphate + 8 Diphosphate (R06447, EC 2.5.1.31). Catalysed by undecaprenyl diphosphate synthase: ACE11G_05920.
